Cobalamin transport and metabolism - Xanthomonas sp. GW
KEGG pathway xag04980
Organism: Xanthomonas sp. GW (Prokaryotes > Bacteria > other Gammaproteobacteria > Xanthomonas)
Projected from a reference pathway through KEGG orthologs, so not all of it need apply to this organism.
Class: Organismal Systems > Digestive system

## Interactions and regulation (reference wiring, genes placed by orthology)
HEP73_03480 [MMAB] activates Cob(II)alamin by binding.

## Genes
HEP73_03480: ATP:cob(I)alamin adenosyltransferase [K00798; EC 2.5.1.17]
HEP73_01932: methionine synthase [K00548; EC 2.1.1.13]
HEP73_01933: 5-methyltetrahydrofolate--homocysteine methyltransferase [K00548; EC 2.1.1.13]
